GCA_025148125.1 (dienerlab/2026_strain_course), a genome-scale metabolic model of an organism or community that the file does not name: subsystems with one or two reactions (part 2 of 3)

CDP-diacylglycerol biosynthesis II
- H+ + NADH + Glycerone-phosphate → NAD + Glycerol-3-phosphate in the cytosol. sn-Glycerol-3-phosphate:NAD+ 2-oxidoreductase (EC 1.1.1.94), encoded by CP102267_1_2618.
- H+ + NADPH + Glycerone-phosphate → NADP + Glycerol-3-phosphate in the cytosol. sn-Glycerol-3-phosphate:NADP+ 2-oxidoreductase (EC 1.1.1.94), encoded by CP102267_1_2618.

glycerol degradation I
- ATP + Glycerol → H+ + ADP + Glycerol-3-phosphate in the cytosol. ATP:glycerol 3-phosphotransferase (EC 2.7.1.30), encoded by CP102267_1_1789 or CP102267_1_216 or CP102267_1_3449.

L-cysteine degradation III
- 2-Oxoglutarate + L-Cysteine ⇌ L-Glutamate + Mercaptopyruvate in the cytosol. L-Cysteine:2-oxoglutarate aminotransferase (EC 2.6.1.1, 2.6.1.57, 2.6.1.27), encoded by CP102267_1_3546 or CP102267_1_3565.

PWY3
- H2O + Cys-Gly → Glycine + L-Cysteine in the cytosol. L-cysteinylglycine dipeptidase (EC 3.4.13.18), encoded by CP102267_1_1745.

putrescine degradation V
- 2 H+ + NADH + beta-Alanine ⇌ H2O + NAD + 3-Aminopropanal in the cytosol. 3-aminopropanal:NAD+ oxidoreductase (EC 1.2.1.3), encoded by CP102267_1_2192 or CP102267_1_3533.
- H2O + NAD + 4-Aminobutanal → 2 H+ + NADH + GABA in the cytosol. 4-aminobutanal:NAD+ 1-oxidoreductase (EC 1.2.1.3), encoded by CP102267_1_2192 or CP102267_1_3533.

glycine biosynthesis I
- H2O + Glycine + 5-10-Methylenetetrahydrofolate ⇌ L-Serine + Tetrahydrofolate in the cytosol. 5,10-Methylenetetrahydrofolate:glycine hydroxymethyltransferase (EC 2.1.2.1), encoded by CP102267_1_958.
- L-Serine + H4MPT → H2O + Glycine + 5,10-Methylenetetrahydromethanopterin in the cytosol. 5,10-methylenetetrahydromethanopterin:glycine hydroxymethyltransferase (EC 2.1.2.1), encoded by CP102267_1_958. Closed in the default model.

pyrimidine nucleobases salvage I
- PRPP + Uracil → PPi + H+ + UMP in the cytosol. UMP:diphosphate phospho-alpha-D-ribosyltransferase (EC 2.4.2.9), encoded by CP102267_1_3694.

4-hydroxy-2(1H)-quinolone biosynthesis
- NH3 + Chorismate → H2O + H+ + Pyruvate + Anthranilate in the cytosol. chorismate pyruvate-lyase (amino-accepting; anthranilate-forming) (EC 4.1.3.27), encoded by CP102267_1_2903 and CP102267_1_2904.
- L-Glutamine + Chorismate → H+ + Pyruvate + L-Glutamate + Anthranilate in the cytosol. Chorismate pyruvate-lyase (amino-accepting) (EC 4.1.3.27), encoded by CP102267_1_2903 and CP102267_1_2904.

phosphatidylcholine resynthesis via glycerophosphocholine
- H2O + Glycerophosphocholine → H+ + Glycerol-3-phosphate + Choline in the cytosol. sn-Glycero-3-phosphocholine glycerophosphohydrolase (EC 3.1.4.46), encoded by CP102267_1_660.
- H2O + Glycerophosphoethanolamine → H+ + Glycerol-3-phosphate + Aminoethanol in the cytosol. sn-Glycero-3-phosphoethanolamine glycerophosphohydrolase (EC 3.1.4.46), encoded by CP102267_1_660.

glycerol degradation V
- NAD + Glycerol ⇌ H+ + NADH + Glycerone in the cytosol. glycerol:NAD+ 2-oxidoreductase (EC 1.1.1.6), encoded by CP102267_1_3132.

glycerol degradation II
- NAD + Glycerol ⇌ H+ + NADH + Glycerone in the cytosol. glycerol:NAD+ 2-oxidoreductase (EC 1.1.1.6), encoded by CP102267_1_3132.

cytidine-5'-diphosphate-glycerol biosynthesis
- NAD + Glycerol ⇌ H+ + NADH + D-Glyceraldehyde in the cytosol. Glycerol:NAD+ oxidoreductase (EC 1.1.1.1), encoded by CP102267_1_157 or CP102267_1_2191 or CP102267_1_2617 or CP102267_1_3132 or CP102267_1_3244 or CP102267_1_3533.

GAPDHSYNEC-RXN-PWY
- Phosphate + NAD + Glyceraldehyde3-phosphate ⇌ H+ + NADH + 1,3-Bisphospho-D-glycerate in the cytosol. D-Glyceraldehyde-3-phosphate:NAD+ oxidoreductase(phosphorylating) (EC 1.2.1.12), encoded by CP102267_1_2733.
- H+ + NADPH + 1,3-Bisphospho-D-glycerate → Phosphate + NADP + Glyceraldehyde3-phosphate in the cytosol. D-Glyceraldehyde-3-phosphate:NADP+ oxidoreductase(phosphorylating) (EC 1.2.1.13), encoded by CP102267_1_2733.

pyrimidine ribonucleosides salvage II
- H2O + Uridine ⇌ Uracil + D-Ribose in the cytosol. Uridine ribohydrolase (EC 3.2.2.3), encoded by CP102267_1_2867.
- H2O + Uridine ⇌ Uracil + beta-D-Ribofuranose in the cytosol. Uridine ribohydrolase (EC 3.2.2.3), encoded by CP102267_1_2867.

mevalonate pathway II (archaea)
- Isopentenyldiphosphate ⇌ DMAPP in the cytosol. Isopentenyl-diphosphate delta3-delta2-isomerase (EC 5.3.3.2), no gene assigned.
- Isopentenyl phosphate ⇌ DMAP in the cytosol. Isopentenyl phosphate isomerase (EC 5.3.3.2), no gene assigned.

4-oxopentanoate degradation
- ATP + CoA + Butyrate → PPi + H+ + AMP + Butyryl-CoA in the cytosol. Butanoate:CoA ligase (AMP-forming) (EC 6.2.1.2, 6.2.1.3), no gene assigned.

formaldehyde oxidation VII (THF pathway)
- NADP + 5-10-Methylenetetrahydrofolate ⇌ NADPH + 5-10-Methenyltetrahydrofolate in the cytosol. 5,10-methylenetetrahydrofolate:NADP+ oxidoreductase (EC 1.5.1.5), encoded by CP102267_1_2603.
- H2O + 5-10-Methenyltetrahydrofolate ⇌ H+ + 10-Formyltetrahydrofolate in the cytosol. 5,10-Methenyltetrahydrofolate 5-hydrolase(decyclizing) (EC 3.5.4.9), encoded by CP102267_1_2603.

autoinducer AI-2 biosynthesis I
- H2O + S-Ribosylhomocysteine ⇌ D-Ribose + Homocysteine in the cytosol. S-(5-deoxy-D-ribos-5-yl)-L-homocysteine homocysteine-lyase (EC 4.4.1.21), encoded by CP102267_1_1374.
- S-Ribosylhomocysteine ⇌ Homocysteine + 4-5-dihydroxy-2-3-pentanedione in the cytosol. S-ribosylhomocysteine lyase (EC 4.4.1.21), encoded by CP102267_1_1374.

autoinducer AI-2 biosynthesis II (Vibrio)
- H2O + S-Ribosylhomocysteine ⇌ D-Ribose + Homocysteine in the cytosol. S-(5-deoxy-D-ribos-5-yl)-L-homocysteine homocysteine-lyase (EC 4.4.1.21), encoded by CP102267_1_1374.
- S-Ribosylhomocysteine ⇌ Homocysteine + 4-5-dihydroxy-2-3-pentanedione in the cytosol. S-ribosylhomocysteine lyase (EC 4.4.1.21), encoded by CP102267_1_1374.

4-methylphenol degradation to protocatechuate
- H2O + NADP + p-Hydroxybenzaldehyde ⇌ 2 H+ + NADPH + 4-Hydroxybenzoate in the cytosol. 4-Hydroxybenzaldehyde:NADP+ oxidoreductase (EC 1.2.1.96), encoded by CP102267_1_2192.

CMP-2-keto-3-deoxy-D-glycero-D-galacto-nononate biosynthesis
- ATP + D-Mannose → H+ + ADP + D-mannose-6-phosphate in the cytosol. ATP:D-mannose 6-phosphotransferase (EC 2.7.1.1, 2.7.1.2), encoded by CP102267_1_665.

PWY3O-1743
- ATP + D-Mannose → H+ + ADP + D-mannose-6-phosphate in the cytosol. ATP:D-mannose 6-phosphotransferase (EC 2.7.1.1, 2.7.1.2), encoded by CP102267_1_665.

4-nitrotoluene degradation I
- H2O + NAD + Benzaldehyde ⇌ 2 H+ + NADH + Benzoate in the cytosol. Benzaldehyde:NAD+ oxidoreductase (EC 1.2.1.28), encoded by CP102267_1_2192.
- H2O + NAD + Protocatechuatealdehyde ⇌ 2 H+ + NADH + Homoprotocatechuate in the cytosol. 3,4-Dihydroxyphenylacetaldehyde:NAD+ oxidoreductase (EC 1.2.1.3), encoded by CP102267_1_2192 or CP102267_1_3533.

p-cymene degradation to p-cumate
- H2O + NAD + Benzaldehyde ⇌ 2 H+ + NADH + Benzoate in the cytosol. Benzaldehyde:NAD+ oxidoreductase (EC 1.2.1.28), encoded by CP102267_1_2192.
- H2O + NAD + Protocatechuatealdehyde ⇌ 2 H+ + NADH + Homoprotocatechuate in the cytosol. 3,4-Dihydroxyphenylacetaldehyde:NAD+ oxidoreductase (EC 1.2.1.3), encoded by CP102267_1_2192 or CP102267_1_3533.

(-)-dehydrodiconiferyl alcohol degradation
- H2O + NAD + Benzaldehyde ⇌ 2 H+ + NADH + Benzoate in the cytosol. Benzaldehyde:NAD+ oxidoreductase (EC 1.2.1.28), encoded by CP102267_1_2192.
- H2O + NAD + Protocatechuatealdehyde ⇌ 2 H+ + NADH + Homoprotocatechuate in the cytosol. 3,4-Dihydroxyphenylacetaldehyde:NAD+ oxidoreductase (EC 1.2.1.3), encoded by CP102267_1_2192 or CP102267_1_3533.

lactate biosynthesis (archaea)
- L-Fuculose1-phosphate ⇌ Glycerone-phosphate + L-Lactaldehyde in the cytosol. L-Fuculose-1-phosphate lactaldehyde-lyase (EC 4.1.2.17), encoded by CP102267_1_1045.
- H2O + NAD + L-Lactaldehyde → 2 H+ + NADH + L-Lactate in the cytosol. (S)-lactaldehyde:NAD+ oxidoreductase (EC 1.2.1.21), no gene assigned.

L-rhamnose degradation II
- H2O + NAD + L-Lactaldehyde → 2 H+ + NADH + L-Lactate in the cytosol. (S)-lactaldehyde:NAD+ oxidoreductase (EC 1.2.1.21), no gene assigned.

L-lactaldehyde degradation (aerobic)
- H2O + NAD + L-Lactaldehyde → 2 H+ + NADH + L-Lactate in the cytosol. (S)-lactaldehyde:NAD+ oxidoreductase (EC 1.2.1.21), no gene assigned.

aminopropanol phosphate biosynthesis II
- NAD + L-Threonine → H+ + NADH + L-2-Amino-acetoacetate in the cytosol. L-Threonine:NAD+ oxidoreductase (EC 1.1.1.103), encoded by CP102267_1_157 or CP102267_1_2191 or CP102267_1_3132.

L-threonine degradation II
- NAD + L-Threonine → H+ + NADH + L-2-Amino-acetoacetate in the cytosol. L-Threonine:NAD+ oxidoreductase (EC 1.1.1.103), encoded by CP102267_1_157 or CP102267_1_2191 or CP102267_1_3132.

UDP-beta-L-arabinose biosynthesis I (from UDP-alpha-D-xylose)
- UDP-L-arabinose ⇌ UDP-xylose in the cytosol. UDP-L-arabinose 4-epimerase (EC 5.1.3.5), encoded by CP102267_1_656.

pentose phosphate pathway (partial)
- D-Ribulose5-phosphate ⇌ D-Xylulose5-phosphate in the cytosol. D-Ribulose-5-phosphate 3-epimerase (EC 5.1.3.1), encoded by CP102267_1_3305.
- L-ribulose-5-phosphate ⇌ L-Xylulose 5-phosphate in the cytosol. Ribulose Phosphate 3 Epimerase (EC 5.1.3.1), encoded by CP102267_1_3305.

methylamine degradation II
- ATP + L-Glutamate + Methanamine → Phosphate + H+ + ADP + N5-Methyl-L-glutamine in the cytosol. L-Glutamate:methylamine ligase (ADP-forming) (EC 6.3.4.12), encoded by CP102267_1_1307.

trehalose degradation VI (periplasmic)
- D-Glucose ⇌ beta-D-Glucose in the cytosol. D-glucose 1-epimerase (EC 5.1.3.3), encoded by CP102267_1_2077.
- beta D-Galactose ⇌ Galactose in the cytosol. aldose-1-epimerase (EC 5.1.3.3), encoded by CP102267_1_2077.

myo-inositol degradation I
- DKHP ⇌ Glycerone-phosphate + 3-Oxopropanoate in the cytosol. 2-Deoxy-5-keto-D-gluconic acid 6-phosphate Dihydroxyacetone phosphate-lyase (EC 4.1.2.29), encoded by CP102267_1_868.

D-arabitol degradation
- ATP + D-Lyxulose → H+ + ADP + D-Xylulose5-phosphate in the cytosol. ATP:D-xylulose 5-phosphotransferase (EC 2.7.1.17), encoded by CP102267_1_3449 or CP102267_1_375.

D-xylose degradation I
- ATP + D-Lyxulose → H+ + ADP + D-Xylulose5-phosphate in the cytosol. ATP:D-xylulose 5-phosphotransferase (EC 2.7.1.17), encoded by CP102267_1_3449 or CP102267_1_375.

tetrahydrofolate salvage from 5,10-methenyltetrahydrofolate
- H2O + 5-10-Methenyltetrahydrofolate ⇌ H+ + 10-Formyltetrahydrofolate in the cytosol. 5,10-Methenyltetrahydrofolate 5-hydrolase(decyclizing) (EC 3.5.4.9), encoded by CP102267_1_2603.

geranyl diphosphate biosynthesis
- Isopentenyldiphosphate + DMAPP ⇌ PPi + H+ + Geranyldiphosphate in the cytosol. Dimethylallyl-diphosphate:isopentenyl-diphosphate (EC 2.5.1.1), encoded by CP102267_1_2756.

trans, trans-farnesyl diphosphate biosynthesis
- Isopentenyldiphosphate + DMAPP ⇌ PPi + H+ + Geranyldiphosphate in the cytosol. Dimethylallyl-diphosphate:isopentenyl-diphosphate (EC 2.5.1.1), encoded by CP102267_1_2756.
- Isopentenyldiphosphate + Geranyldiphosphate → PPi + H+ + Farnesyldiphosphate in the cytosol. Geranyl-diphosphate:isopentenyl-diphosphate geranyltrans-transferase (EC 2.5.1.10), encoded by CP102267_1_2756.

taurine biosynthesis I
- H+ + L-Cysteate → CO2 + Taurine in the cytosol. 3-Sulfo-L-alanine carboxy-lyase (taurine-forming) (EC 4.1.1.29), encoded by CP102267_1_1378.

L-glutamate degradation IX (via 4-aminobutanoate)
- H+ + L-Cysteate → CO2 + Taurine in the cytosol. 3-Sulfo-L-alanine carboxy-lyase (taurine-forming) (EC 4.1.1.29), encoded by CP102267_1_1378.

L-tyrosine biosynthesis II
- Chorismate → Prephenate in the cytosol. Chorismate pyruvatemutase (EC 5.4.99.5), no gene assigned.
- Oxaloacetate + Pretyrosine ⇌ L-Aspartate + Prephenate in the cytosol. L-arogenate:2-oxoglutarate aminotransferase (EC 2.6.1.1, 2.6.1.57, 2.6.1.27), encoded by CP102267_1_3546 or CP102267_1_3565.

L-phenylalanine biosynthesis II
- Chorismate → Prephenate in the cytosol. Chorismate pyruvatemutase (EC 5.4.99.5), no gene assigned.
- Oxaloacetate + Pretyrosine ⇌ L-Aspartate + Prephenate in the cytosol. L-arogenate:2-oxoglutarate aminotransferase (EC 2.6.1.1, 2.6.1.57, 2.6.1.27), encoded by CP102267_1_3546 or CP102267_1_3565.

L-tyrosine biosynthesis III
- Chorismate → Prephenate in the cytosol. Chorismate pyruvatemutase (EC 5.4.99.5), no gene assigned.
- Oxaloacetate + Pretyrosine ⇌ L-Aspartate + Prephenate in the cytosol. L-arogenate:2-oxoglutarate aminotransferase (EC 2.6.1.1, 2.6.1.57, 2.6.1.27), encoded by CP102267_1_3546 or CP102267_1_3565.

bacilysin biosynthesis
- Chorismate → Prephenate in the cytosol. Chorismate pyruvatemutase (EC 5.4.99.5), no gene assigned.

4-aminobenzoate biosynthesis
- L-Glutamine + Chorismate ⇌ L-Glutamate + ADC in the cytosol. chorismate:L-glutamine aminotransferase (EC 2.6.1.85), encoded by CP102267_1_2904.

chloramphenicol biosynthesis
- L-Glutamine + Chorismate ⇌ L-Glutamate + ADC in the cytosol. chorismate:L-glutamine aminotransferase (EC 2.6.1.85), encoded by CP102267_1_2904.

nicotinate degradation III
- H+ + NADPH + 6-Hydroxynicotinate → H2O + NADP + Niacin in the cytosol. nicotinate:NADP+ 6-oxidoreductase (hydroxylating) (EC 1.17.1.5), encoded by CP102267_1_2100.

3-dimethylallyl-4-hydroxybenzoate biosynthesis
- NAD + Prephenate → CO2 + NADH + p-hydroxyphenylpyruvate in the cytosol. Prephenate:NAD+ oxidoreductase(decarboxylating) (EC 1.3.1.12), encoded by CP102267_1_1473.

D-gluconate degradation
- ATP + GLCN → H+ + ADP + 6-Phospho-D-gluconate in the cytosol. ATP:D-Gluconate 6-phosphotransferase (EC 2.7.1.12), encoded by CP102267_1_375.

L-idonate degradation
- ATP + GLCN → H+ + ADP + 6-Phospho-D-gluconate in the cytosol. ATP:D-Gluconate 6-phosphotransferase (EC 2.7.1.12), encoded by CP102267_1_375.

sorbitol biosynthesis II
- ATP + GLCN → H+ + ADP + 6-Phospho-D-gluconate in the cytosol. ATP:D-Gluconate 6-phosphotransferase (EC 2.7.1.12), encoded by CP102267_1_375.

beta-(1,4)-mannan degradation
- D-mannose-6-phosphate ⇌ D-Mannose1-phosphate in the cytosol. D-Mannose 6-phosphate 1,6-phosphomutase (EC 5.4.2.8), encoded by CP102267_1_87.

beta-1,4-D-mannosyl-N-acetyl-D-glucosamine degradation
- D-mannose-6-phosphate ⇌ D-Mannose1-phosphate in the cytosol. D-Mannose 6-phosphate 1,6-phosphomutase (EC 5.4.2.8), encoded by CP102267_1_87.

3-dehydroquinate biosynthesis I
- H2O + Phosphoenolpyruvate + D-Erythrose4-phosphate → Phosphate + DAHP in the cytosol. Phosphoenolpyruvate:D-erythrose-4-phosphate C-(1-carboxyvinyl)transferase (phosphate hydrolysing, 2-carboxy-2-oxoethyl-forming) (EC 2.5.1.54), encoded by CP102267_1_364.
- DAHP → Phosphate + 5-Dehydroquinate in the cytosol. 2-Dehydro-3-deoxy-D-arabino-heptonate 7-phosphate phosphate-lyase (cyclyzing) (EC 4.2.3.4), encoded by CP102267_1_2008.

propanoyl CoA degradation I
- ATP + H2CO3 + Propionyl-CoA → Phosphate + H+ + ADP + D-methylmalonyl-CoA in the cytosol. Propanoyl-CoA:carbon-dioxide ligase (ADP-forming) (EC 6.4.1.3), encoded by CP102267_1_1572.
- 4 H+ + ATP + H2CO3 + Butyryl-CoA → Phosphate + ADP + Ethylmalonyl-CoA in the cytosol. butanoyl-CoA:carbon-dioxide ligase (ADP-forming) (EC 6.4.1.3), encoded by CP102267_1_1572.

shikimate degradation II
- NAD + Quinate ⇌ H+ + NADH + 5-Dehydroquinate in the cytosol. L-quinate:NAD+ 3-oxidoreductase (EC 1.1.1.282), encoded by CP102267_1_1570 or CP102267_1_2807.

L-arginine degradation VIII (arginine oxidase pathway)
- H2O + 4-Guanidinobutanoate → Urea + GABA in the cytosol. 4-Guanidinobutanoate amidinohydrolase (EC 3.5.3.7), no gene assigned.

L-arginine degradation XI
- H2O + 4-Guanidinobutanoate → Urea + GABA in the cytosol. 4-Guanidinobutanoate amidinohydrolase (EC 3.5.3.7), no gene assigned.

L-arginine degradation IX (arginine:pyruvate transaminase pathway)
- H2O + 4-Guanidinobutanoate → Urea + GABA in the cytosol. 4-Guanidinobutanoate amidinohydrolase (EC 3.5.3.7), no gene assigned.

geranylgeranyl diphosphate biosynthesis
- Isopentenyldiphosphate + Farnesyldiphosphate → PPi + H+ + Geranylgeranyl diphosphate in the cytosol. trans,trans-Farnesyl-diphosphate:isopentenyl-diphosphate farnesyltranstransferase (EC 2.5.1.29), encoded by CP102267_1_2756.

fructose degradation
- ATP + D-fructose-1-phosphate → H+ + ADP + D-fructose-1,6-bisphosphate in the cytosol. ATP:D-fructose-1-phosphate 6-phosphotransferase (EC 2.7.1.56), encoded by CP102267_1_2305.
- ATP + D-Tagatose 6-phosphate → H+ + ADP + D-Tagatose 1,6-biphosphate in the cytosol. ATP:D-tagatose-6-phosphate 1-phosphotransferase (EC 2.7.1.11), encoded by CP102267_1_309 or CP102267_1_69.

pyrimidine deoxyribonucleosides salvage
- 5-10-Methylenetetrahydrofolate + dUMP → Dihydrofolate + dTMP in the cytosol. 5,10-Methylenetetrahydrofolate:dUMP C-methyltransferase (EC 2.1.1.45), encoded by CP102267_1_925.
- 5-10-Methylenetetrahydrofolate + dUMP + FMNH2 ⇌ H+ + FMN + Tetrahydrofolate + dTMP in the cytosol. TMDSf (EC 2.1.1.45), encoded by CP102267_1_925.

dTDP-D-forosamine biosynthesis
- Glucose-1-phosphate + TTP ⇌ PPi + dTDPglucose in the cytosol. dTTP:alpha-D-glucose-1-phosphate thymidylyltransferase (EC 2.7.7.24), encoded by CP102267_1_1252.
- dTDPglucose → H2O + dTDP-4-oxo-6-deoxy-D-glucose in the cytosol. dTDPglucose 4,6-hydro-lyase (EC 4.2.1.46), encoded by CP102267_1_1251.

dTDP-3-acetamido-alpha-D-fucose biosynthesis
- Glucose-1-phosphate + TTP ⇌ PPi + dTDPglucose in the cytosol. dTTP:alpha-D-glucose-1-phosphate thymidylyltransferase (EC 2.7.7.24), encoded by CP102267_1_1252.
- dTDPglucose → H2O + dTDP-4-oxo-6-deoxy-D-glucose in the cytosol. dTDPglucose 4,6-hydro-lyase (EC 4.2.1.46), encoded by CP102267_1_1251.

dTDP-D-olivose, dTDP-D-oliose and dTDP-D-mycarose biosynthesis
- Glucose-1-phosphate + TTP ⇌ PPi + dTDPglucose in the cytosol. dTTP:alpha-D-glucose-1-phosphate thymidylyltransferase (EC 2.7.7.24), encoded by CP102267_1_1252.
- dTDPglucose → H2O + dTDP-4-oxo-6-deoxy-D-glucose in the cytosol. dTDPglucose 4,6-hydro-lyase (EC 4.2.1.46), encoded by CP102267_1_1251.

dTDP-L-olivose biosynthesis
- Glucose-1-phosphate + TTP ⇌ PPi + dTDPglucose in the cytosol. dTTP:alpha-D-glucose-1-phosphate thymidylyltransferase (EC 2.7.7.24), encoded by CP102267_1_1252.
- dTDPglucose → H2O + dTDP-4-oxo-6-deoxy-D-glucose in the cytosol. dTDPglucose 4,6-hydro-lyase (EC 4.2.1.46), encoded by CP102267_1_1251.

dTDP-L-mycarose biosynthesis
- Glucose-1-phosphate + TTP ⇌ PPi + dTDPglucose in the cytosol. dTTP:alpha-D-glucose-1-phosphate thymidylyltransferase (EC 2.7.7.24), encoded by CP102267_1_1252.
- dTDPglucose → H2O + dTDP-4-oxo-6-deoxy-D-glucose in the cytosol. dTDPglucose 4,6-hydro-lyase (EC 4.2.1.46), encoded by CP102267_1_1251.

dTDP-L-megosamine biosynthesis
- Glucose-1-phosphate + TTP ⇌ PPi + dTDPglucose in the cytosol. dTTP:alpha-D-glucose-1-phosphate thymidylyltransferase (EC 2.7.7.24), encoded by CP102267_1_1252.
- dTDPglucose → H2O + dTDP-4-oxo-6-deoxy-D-glucose in the cytosol. dTDPglucose 4,6-hydro-lyase (EC 4.2.1.46), encoded by CP102267_1_1251.

dTDP-4-O-demethyl-beta-L-noviose biosynthesis
- Glucose-1-phosphate + TTP ⇌ PPi + dTDPglucose in the cytosol. dTTP:alpha-D-glucose-1-phosphate thymidylyltransferase (EC 2.7.7.24), encoded by CP102267_1_1252.
- dTDPglucose → H2O + dTDP-4-oxo-6-deoxy-D-glucose in the cytosol. dTDPglucose 4,6-hydro-lyase (EC 4.2.1.46), encoded by CP102267_1_1251.

dTDP-D-beta-fucofuranose biosynthesis
- Glucose-1-phosphate + TTP ⇌ PPi + dTDPglucose in the cytosol. dTTP:alpha-D-glucose-1-phosphate thymidylyltransferase (EC 2.7.7.24), encoded by CP102267_1_1252.
- dTDPglucose → H2O + dTDP-4-oxo-6-deoxy-D-glucose in the cytosol. dTDPglucose 4,6-hydro-lyase (EC 4.2.1.46), encoded by CP102267_1_1251.

dTDP-3-acetamido-3,6-dideoxy-alpha-D-glucose biosynthesis
- Glucose-1-phosphate + TTP ⇌ PPi + dTDPglucose in the cytosol. dTTP:alpha-D-glucose-1-phosphate thymidylyltransferase (EC 2.7.7.24), encoded by CP102267_1_1252.
- dTDPglucose → H2O + dTDP-4-oxo-6-deoxy-D-glucose in the cytosol. dTDPglucose 4,6-hydro-lyase (EC 4.2.1.46), encoded by CP102267_1_1251.

dTDP-6-deoxy-alpha-D-allose biosynthesis
- Glucose-1-phosphate + TTP ⇌ PPi + dTDPglucose in the cytosol. dTTP:alpha-D-glucose-1-phosphate thymidylyltransferase (EC 2.7.7.24), encoded by CP102267_1_1252.
- dTDPglucose → H2O + dTDP-4-oxo-6-deoxy-D-glucose in the cytosol. dTDPglucose 4,6-hydro-lyase (EC 4.2.1.46), encoded by CP102267_1_1251.

dTDP-alpha-D-mycaminose biosynthesis
- Glucose-1-phosphate + TTP ⇌ PPi + dTDPglucose in the cytosol. dTTP:alpha-D-glucose-1-phosphate thymidylyltransferase (EC 2.7.7.24), encoded by CP102267_1_1252.
- dTDPglucose → H2O + dTDP-4-oxo-6-deoxy-D-glucose in the cytosol. dTDPglucose 4,6-hydro-lyase (EC 4.2.1.46), encoded by CP102267_1_1251.

dTDP-beta-L-4-epi-vancosamine biosynthesis
- Glucose-1-phosphate + TTP ⇌ PPi + dTDPglucose in the cytosol. dTTP:alpha-D-glucose-1-phosphate thymidylyltransferase (EC 2.7.7.24), encoded by CP102267_1_1252.
- dTDPglucose → H2O + dTDP-4-oxo-6-deoxy-D-glucose in the cytosol. dTDPglucose 4,6-hydro-lyase (EC 4.2.1.46), encoded by CP102267_1_1251.

dTDP-beta-L-digitoxose biosynthesis
- Glucose-1-phosphate + TTP ⇌ PPi + dTDPglucose in the cytosol. dTTP:alpha-D-glucose-1-phosphate thymidylyltransferase (EC 2.7.7.24), encoded by CP102267_1_1252.
- dTDPglucose → H2O + dTDP-4-oxo-6-deoxy-D-glucose in the cytosol. dTDPglucose 4,6-hydro-lyase (EC 4.2.1.46), encoded by CP102267_1_1251.

dTDP-D-ravidosamine and dTDP-4-acetyl-D-ravidosamine biosynthesis
- Glucose-1-phosphate + TTP ⇌ PPi + dTDPglucose in the cytosol. dTTP:alpha-D-glucose-1-phosphate thymidylyltransferase (EC 2.7.7.24), encoded by CP102267_1_1252.
- dTDPglucose → H2O + dTDP-4-oxo-6-deoxy-D-glucose in the cytosol. dTDPglucose 4,6-hydro-lyase (EC 4.2.1.46), encoded by CP102267_1_1251.

dTDP-L-daunosamine biosynthesis
- Glucose-1-phosphate + TTP ⇌ PPi + dTDPglucose in the cytosol. dTTP:alpha-D-glucose-1-phosphate thymidylyltransferase (EC 2.7.7.24), encoded by CP102267_1_1252.
- dTDPglucose → H2O + dTDP-4-oxo-6-deoxy-D-glucose in the cytosol. dTDPglucose 4,6-hydro-lyase (EC 4.2.1.46), encoded by CP102267_1_1251.

dTDP-sibirosamine biosynthesis
- Glucose-1-phosphate + TTP ⇌ PPi + dTDPglucose in the cytosol. dTTP:alpha-D-glucose-1-phosphate thymidylyltransferase (EC 2.7.7.24), encoded by CP102267_1_1252.
- dTDPglucose → H2O + dTDP-4-oxo-6-deoxy-D-glucose in the cytosol. dTDPglucose 4,6-hydro-lyase (EC 4.2.1.46), encoded by CP102267_1_1251.

glycerol degradation III
- H+ + NADH + Propanal ⇌ NAD + Optal in the cytosol. Propane-1,3-diol:NAD+ 1-oxidoreductase (EC 1.1.1.1), encoded by CP102267_1_157 or CP102267_1_2191 or CP102267_1_3132 or CP102267_1_3533.
- NAD + 1,3-Propanediol ⇌ H+ + NADH + 3-Hydroxypropanal in the cytosol. propane-1,3-diol:NAD+ 1-oxidoreductase (EC 1.1.1.202), encoded by CP102267_1_157 or CP102267_1_2191 or CP102267_1_3132.

D-xylose degradation IV
- D-Xylonate → H2O + 2-Dehydro-3-deoxy-D-xylonate in the cytosol. D-Xylonate hydro-lyase (EC 4.2.1.82), encoded by CP102267_1_2261.

D-xylose degradation VI
- D-Xylonate → H2O + 2-Dehydro-3-deoxy-D-xylonate in the cytosol. D-Xylonate hydro-lyase (EC 4.2.1.82), encoded by CP102267_1_2261.

D-fructuronate degradation
- NAD + D-Mannonate ⇌ H+ + NADH + D-Fructuronate in the cytosol. D-Mannonate:NAD+ 5-oxidoreductase (EC 1.1.1.57), encoded by CP102267_1_3540.
- (2R)-2-hydroxy-4-oxopentanedioate ⇌ Pyruvate + Glyoxalate in the cytosol. D-4-Hydroxy-2-oxoglutarate glyoxylate-lyase (EC 4.1.1.112), encoded by CP102267_1_1575 or CP102267_1_1576.

L-arabinose degradation V
- L-Arabinonate → H2O + 2-Dehydro-3-deoxy-L-pentonate in the cytosol. L-Arabinonate hydro-lyase (EC 4.2.1.25), encoded by CP102267_1_2261.

spermine biosynthesis
- S-Adenosylmethioninamine + Spermidine ⇌ H+ + 5-Methylthioadenosine + Spermine in the cytosol. S-adenosylmethioninamine:spermidine 3-aminopropyltransferase (EC 2.5.1.16), no gene assigned.

PWY-8416
- CTP + Ribitol 5-phosphate ⇌ PPi + H+ + CDP-ribitol in the cytosol. CTP:D-ribitol-5-phosphate cytidylyltransferase (EC 2.7.7.40), encoded by CP102267_1_1595.

D-galactonate degradation
- D-Galactonate → H2O + 2-Dehydro-3-deoxy-D-galactonate in the cytosol. D-Galactonate hydro-lyase (EC 4.2.1.140, 4.2.1.6), encoded by CP102267_1_2261.

gallate biosynthesis
- 5-Dehydroquinate → H2O + 3-Dehydroshikimate in the cytosol. 3-Dehydroquinate hydro-lyase (EC 4.2.1.10), encoded by CP102267_1_1569.

quinate degradation I
- 5-Dehydroquinate → H2O + 3-Dehydroshikimate in the cytosol. 3-Dehydroquinate hydro-lyase (EC 4.2.1.10), encoded by CP102267_1_1569.

L-cysteine biosynthesis VII (from S-sulfo-L-cysteine)
- O-Acetyl-L-serine + H2S2O3 ⇌ H+ + Acetate + S-sulfocysteine in the cytosol. O3-Acetyl-L-serine acetate-lyase (adding hydrogen sulfide) (EC 2.5.1.47), encoded by CP102267_1_3336.

biotin biosynthesis from 8-amino-7-oxononanoate II
- CO2 + ATP + 7-8-Diaminononanoate → Phosphate + 3 H+ + ADP + Dethiobiotin in the cytosol. 7,8-Diaminononanoate:carbon-dioxide cyclo-ligase (EC 6.3.3.3), encoded by CP102267_1_1170.
- 2 S-Adenosyl-L-methionine + Dethiobiotin + 2 Reducedferredoxin + S → 2 L-Methionine + BIOT + 2 Oxidizedferredoxin + 2 5'-Deoxyadenosine in the cytosol. Dethiobiotin:sulfur sulfurtransferase (EC 2.8.1.6), encoded by CP102267_1_1169.

biotin biosynthesis from 8-amino-7-oxononanoate III
- CO2 + ATP + 7-8-Diaminononanoate → Phosphate + 3 H+ + ADP + Dethiobiotin in the cytosol. 7,8-Diaminononanoate:carbon-dioxide cyclo-ligase (EC 6.3.3.3), encoded by CP102267_1_1170.
- 2 S-Adenosyl-L-methionine + Dethiobiotin + 2 Reducedferredoxin + S → 2 L-Methionine + BIOT + 2 Oxidizedferredoxin + 2 5'-Deoxyadenosine in the cytosol. Dethiobiotin:sulfur sulfurtransferase (EC 2.8.1.6), encoded by CP102267_1_1169.

thiamine diphosphate biosynthesis II (Bacillus)
- 4-Methyl-5--2-phosphoethyl-thiazole + 4-Amino-2-methyl-5-diphosphomethylpyrimidine → PPi + Thiamine phosphate in the cytosol. 2-methyl-4-amino-5-hydroxymethylpyrimidine-diphosphate:4-methyl-5-(2-phosphoethyl)-thiazole 2-methyl-4-aminopyridine-5-methenyltransferase (EC 2.5.1.3), encoded by CP102267_1_1876 or CP102267_1_626.
- H+ + 4-Amino-2-methyl-5-diphosphomethylpyrimidine + 2-(2-Carboxy-4-methylthiazol-5-yl)ethyl phosphate → PPi + CO2 + Thiamine phosphate in the cytosol. thiamine-phosphate diphosphorylase (EC 2.5.1.3), encoded by CP102267_1_1876 or CP102267_1_626.

thiamine diphosphate biosynthesis I (E. coli)
- 4-Methyl-5--2-phosphoethyl-thiazole + 4-Amino-2-methyl-5-diphosphomethylpyrimidine → PPi + Thiamine phosphate in the cytosol. 2-methyl-4-amino-5-hydroxymethylpyrimidine-diphosphate:4-methyl-5-(2-phosphoethyl)-thiazole 2-methyl-4-aminopyridine-5-methenyltransferase (EC 2.5.1.3), encoded by CP102267_1_1876 or CP102267_1_626.
- H+ + 4-Amino-2-methyl-5-diphosphomethylpyrimidine + 2-(2-Carboxy-4-methylthiazol-5-yl)ethyl phosphate → PPi + CO2 + Thiamine phosphate in the cytosol. thiamine-phosphate diphosphorylase (EC 2.5.1.3), encoded by CP102267_1_1876 or CP102267_1_626.

galactitol degradation
- ATP + D-Tagatose 6-phosphate → H+ + ADP + D-Tagatose 1,6-biphosphate in the cytosol. ATP:D-tagatose-6-phosphate 1-phosphotransferase (EC 2.7.1.11), encoded by CP102267_1_309 or CP102267_1_69.